Cardiolipin Biosynthesis CL(18:0/18:4(6Z,9Z,12Z,15Z)/18:0/16:1(9Z)) (SMP0212838)

Organism: Homo sapiens
Category: Metabolite Pathway / Metabolic

Summary:
Cardiolipin (CL) is an important component of the inner mitochondrial membrane where it constitutes about 20% of the total lipid composition. It is essential for the optimal function of numerous enzymes that are involved in mitochondrial energy metabolism (Wikipedia). Cardiolipin biosynthesis occurs mainly in the mitochondria, but there also exists an alternative synthesis route for CDP-diacylglycerol that takes place in the endoplasmic reticulum. This second route may supplement this pathway. All membrane-localized enzymes are coloured dark green in the image. First, dihydroxyacetone phosphate (or glycerone phosphate) from glycolysis is used by the cytosolic enzyme glycerol-3-phosphate dehydrogenase [NAD(+)] to synthesize sn-glycerol 3-phosphate. Second, the mitochondrial outer membrane enzyme glycerol-3-phosphate acyltransferase esterifies an acyl-group to the sn-1 position of sn-glycerol 3-phosphate to form 1-acyl-sn-glycerol 3-phosphate (lysophosphatidic acid or LPA). Third, the enzyme 1-acyl-sn-glycerol-3-phosphate acyltransferase converts LPA into phosphatidic acid (PA or 1,2-diacyl-sn-glycerol 3-phosphate) by esterifying an acyl-group to the sn-2 position of the glycerol backbone. PA is then transferred to the inner mitochondrial membrane to continue cardiolipin synthesis. Fourth, magnesium-dependent phosphatidate cytidylyltransferase catalyzes the conversion of PA into CDP-diacylglycerol. Fifth, CDP-diacylglycerol--glycerol-3-phosphate 3-phosphatidyltransferase synthesizes phosphatidylglycerophosphate (PGP). Sixth, phosphatidylglycerophosphatase and protein-tyrosine phosphatase dephosphorylates PGP to form phosphatidylglycerol (PG). Last, cardiolipin synthase catalyzes the synthesis of cardiolipin by transferring a phosphatidyl group from a second CDP-diacylglycerol to PG. It requires a divalent metal cation cofactor.

Reactions among these elements:
1. Dihydroxyacetone phosphate + NADH => Glycerol 3-phosphate + NAD; enzyme: Glycerol-3-phosphate dehydrogenase [NAD(+)], cytoplasmic (GPD1)
2. LysoPA(18:0/0:0) + Stearidonoyl-CoA => Coenzyme A + PA(18:0/18:4(6Z,9Z,12Z,15Z)); enzyme: 1-Acyl-sn-glycerol-3-phosphate acyltransferase epsilon

Proteins:
Glycerol-3-phosphate dehydrogenase [NAD(+)], cytoplasmic (GPD1, P21695); 1-Acyl-sn-glycerol-3-phosphate acyltransferase epsilon (AGPAT5, Q9NUQ2); Phosphatidate cytidylyltransferase 2 (CDS2, O95674); CDP-diacylglycerol--glycerol-3-phosphate 3-phosphatidyltransferase, mitochondrial (PGS1, Q32NB8); Phosphatidylglycerophosphatase and protein-tyrosine phosphatase 1 (PTPMT1, Q8WUK0); Cardiolipin synthase (CRLS1, Q9UJA2); Glycerol-3-phosphate acyltransferase

Genes in the diagram:
GPAM

Metabolites:
CDP-DG(18:0/16:1(9Z)); Coenzyme A; Cytidine monophosphate; Cytidine triphosphate; Dihydroxyacetone phosphate; Glycerol 3-phosphate; Heptadecanoyl-CoA; Hydrogen Ion; LysoPA(18:0/0:0); NAD; NADH; PA(18:0/18:4(6Z,9Z,12Z,15Z)); PG(16:0/16:0); Phosphate; Pyrophosphate; Stearidonoyl-CoA; Water

References:
PMID 16678169, PMID 21173190, PMID 22409430, PMID 18238778, PMID 16460752, PMID 24549054, PMID 7772607, PMID 14702039, PMID 17974005